A KEGG organism pathway
Organism: Cohnella candida (Prokaryotes > Bacteria > Bacilli > Cohnella) (part 5 of 7)
The steps and any description are KEGG's general ones. This genome's genes are matched to them by orthology.

[Further reactions]
- 4-Aminobutanoate <=> Succinate semialdehyde. 4-Aminobutanoate + 2-Oxoglutarate <=> Succinate semialdehyde + L-Glutamate (R01648, EC 2.6.1.19). Catalysed by 4-aminobutyrate aminotransferase / (S)-3-amino-2-methylpropionate transaminase / 5-aminovalerate transaminase: gabT.
- alpha-D-Glucose 6-phosphate <=> D-Glucose 1-phosphate. D-Glucose 1-phosphate <=> alpha-D-Glucose 6-phosphate (R00959, EC 5.4.2.2). Catalysed by phosphoglucomutase: EAV92_17405.
- 4,5-Dihydroxyphthalate <=> 3,4-Dihydroxybenzoate. 4,5-Dihydroxyphthalate <=> 3,4-Dihydroxybenzoate + CO2 (R01635, EC 4.1.1.55). Catalysed by 4,5-dihydroxyphthalate decarboxylase: EAV92_02555.
- L-Arogenate <=> L-Phenylalanine. L-Arogenate <=> L-Phenylalanine + H2O + CO2 (R00691, EC 4.2.1.51). Catalysed by prephenate dehydratase: pheA.
- L-Glutamate 5-semialdehyde <=> L-Glutamate. L-Glutamate 5-semialdehyde + NADP+ + H2O <=> L-Glutamate + NADPH + H+ (R13148, EC 1.2.1.88). Catalysed by 1-pyrroline-5-carboxylate dehydrogenase: pruA (EAV92_15855).
- UDP-glucuronate <=> UDP-D-xylose. UDP-glucuronate <=> UDP-D-xylose + CO2 (R01384, EC 4.1.1.35). Catalysed by UDP-glucuronate decarboxylase: EAV92_01870.
- D-Glucose 1-phosphate <=> D-Glucose 6-phosphate (R08639, EC 5.4.2.2). Catalysed by phosphoglucomutase: EAV92_17405.
- UDP-N-acetyl-alpha-D-glucosamine <=> UDP-N-acetyl-D-mannosamine (R00420, EC 5.1.3.14). Catalysed by UDP-N-acetylglucosamine 2-epimerase (non-hydrolysing): EAV92_17640.
- Hexadecanoic acid <=> Palmitoyl-CoA. ATP + Hexadecanoic acid + CoA <=> AMP + Palmitoyl-CoA + Diphosphate (R01280, EC 6.2.1.3). Catalysed by long-chain-fatty-acid---CoA ligase: EAV92_15770.
- Ubiquinone + NADH + H+ => Ubiquinol + NAD+. Ubiquinone + NADH + H+ + 4 H+ <=> Ubiquinol + NAD+ + 4 H+ (R11945, EC 7.1.1.2). Catalysed by NADH-quinone oxidoreductase subunit A: EAV92_17525; NADH-quinone oxidoreductase subunit B: EAV92_17520; NADH-quinone oxidoreductase subunit C: EAV92_17515; NADH-quinone oxidoreductase subunit D: EAV92_17510; NADH-quinone oxidoreductase subunit H: nuoH (EAV92_17505); NADH-quinone oxidoreductase subunit I: nuoI (EAV92_17500); NADH-quinone oxidoreductase subunit J: EAV92_17495; NADH-quinone oxidoreductase subunit K: nuoK (EAV92_17490); NADH-quinone oxidoreductase subunit L: EAV92_17485; NADH-quinone oxidoreductase subunit M: EAV92_17480; NADH-quinone oxidoreductase subunit N: EAV92_17475.
- D-Ribose 5-phosphate <=> 5-Phospho-alpha-D-ribose 1-diphosphate. ATP + D-Ribose 5-phosphate <=> AMP + 5-Phospho-alpha-D-ribose 1-diphosphate (R01049, EC 2.7.6.1). Catalysed by ribose-phosphate pyrophosphokinase: EAV92_19755, EAV92_20565, prs (EAV92_22590).
- D-Ribose 5-phosphate + D-Glyceraldehyde 3-phosphate + L-Glutamine <=> Pyridoxal phosphate. D-Ribose 5-phosphate + D-Glyceraldehyde 3-phosphate + L-Glutamine <=> Pyridoxal phosphate + L-Glutamate + 3 H2O + Orthophosphate (R10089, EC 4.3.3.6). Catalysed by pyridoxal 5'-phosphate synthase pdxS subunit: pdxS (EAV92_20020); pyridoxal 5'-phosphate synthase pdxT subunit: pdxT (EAV92_20025).
- 2-Oxoadipate <=> Glutaryl-CoA. 2-Oxoadipate + CoA + NAD+ <=> Glutaryl-CoA + CO2 + NADH + H+ (R01933, EC 1.2.1.-). Catalysed by dihydrolipoyl dehydrogenase: lpdA; 2-oxoglutarate dehydrogenase E2 component (dihydrolipoamide succinyltransferase): odhB.
- 4,4'-Diaponeurosporenic acid <=> Glucosyl-4,4'-diaponeurosporenoate (R07655, EC 2.4.1.-). Catalysed by 4,4'-diaponeurosporenoate glycosyltransferase: EAV92_21925.
- Malonyl-[acyl-carrier protein] + Hexadecanoyl-[acp] <=> 3-Oxostearoyl-[acp]. Hexadecanoyl-[acp] + Malonyl-[acyl-carrier protein] <=> 3-Oxostearoyl-[acp] + Acyl-carrier protein + CO2 (R07762, EC 2.3.1.179). Catalysed by 3-oxoacyl-[acyl-carrier-protein] synthase II: fabF.
- 3-Oxostearoyl-[acp] <=> (3R)-3-Hydroxyoctadecanoyl-[acyl-carrier protein]. 3-Oxostearoyl-[acp] + NADPH + H+ <=> (3R)-3-Hydroxyoctadecanoyl-[acyl-carrier protein] + NADP+ (R07763, EC 1.1.1.100). Catalysed by 3-oxoacyl-[acyl-carrier protein] reductase: EAV92_01430, fabG, EAV92_05345, EAV92_05825, EAV92_12710, EAV92_14985, EAV92_18340.
- (3R)-3-Hydroxyoctadecanoyl-[acyl-carrier protein] <=> (2E)-Octadecenoyl-[acp]. (3R)-3-Hydroxyoctadecanoyl-[acyl-carrier protein] <=> (2E)-Octadecenoyl-[acp] + H2O (R07764, EC 2.3.1.-, 4.2.1.-). Catalysed by 3-hydroxyacyl-[acyl-carrier-protein] dehydratase: fabZ.
- (2E)-Octadecenoyl-[acp] <=> Octadecanoyl-[acyl-carrier protein]. (2E)-Octadecenoyl-[acp] + NADH + H+ <=> Octadecanoyl-[acyl-carrier protein] + NAD+ (R07765, EC 1.3.1.9). Catalysed by enoyl-[acyl-carrier protein] reductase I: fabI.
- Octanoic acid <=> [Lipoyl-carrier protein E2]-N6-octanoyl-L-lysine. ATP + Octanoic acid + Lipoyl-carrier protein E2 <=> [Lipoyl-carrier protein E2]-N6-octanoyl-L-lysine + AMP + Diphosphate (R12429, EC 6.3.1.20). Catalysed by lipoate---protein ligase: EAV92_10185.
- Retinol <=> Retinal. Retinol + NAD+ <=> Retinal + NADH + H+ (R02124, EC 1.1.1.1). Catalysed by S-(hydroxymethyl)glutathione dehydrogenase / alcohol dehydrogenase: EAV92_06490.
- CoA <=> Acyl-carrier protein. CoA + Apo-[acyl-carrier protein] <=> Adenosine 3',5'-bisphosphate + Acyl-carrier protein (R01625, EC 2.7.8.7). Catalysed by holo-[acyl-carrier protein] synthase: acpS (EAV92_23755).
- Butanoyl-CoA <=> Acetoacetyl-CoA. Butanoyl-CoA + Acetoacetate <=> Butanoic acid + Acetoacetyl-CoA (R01365, EC 2.8.3.9). Catalysed by acetate CoA/acetoacetate CoA-transferase alpha subunit: EAV92_13075; acetate CoA/acetoacetate CoA-transferase beta subunit: EAV92_13070.
- Acetoacetyl-CoA <=> Acetoacetate. Succinyl-CoA + Acetoacetate <=> Succinate + Acetoacetyl-CoA (R00410, EC 2.8.3.5). Catalysed by 3-oxoacid CoA-transferase subunit A: EAV92_11125; 3-oxoacid CoA-transferase subunit B: EAV92_11120.
- Acetoacetyl-CoA <=> Acetoacetate. Acetoacetyl-CoA + Acetate <=> Acetoacetate + Acetyl-CoA (R01359, EC 2.8.3.8). Catalysed by acetate CoA/acetoacetate CoA-transferase alpha subunit: EAV92_13075; acetate CoA/acetoacetate CoA-transferase beta subunit: EAV92_13070.
- Acetoacetyl-CoA <=> (S)-3-Hydroxybutanoyl-CoA. (S)-3-Hydroxybutanoyl-CoA + NADP+ <=> Acetoacetyl-CoA + NADPH + H+ (R01976, EC 1.1.1.157). Catalysed by 3-hydroxybutyryl-CoA dehydrogenase: EAV92_08930.
- 3-Oxopropanoate <=> beta-Alanine. beta-Alanine + 2-Oxoglutarate <=> 3-Oxopropanoate + L-Glutamate (R00908, EC 2.6.1.19). Catalysed by 4-aminobutyrate aminotransferase / (S)-3-amino-2-methylpropionate transaminase / 5-aminovalerate transaminase: gabT.
- Propanoyl-CoA <=> Propanoyl phosphate. Propanoyl-CoA + Orthophosphate <=> Propanoyl phosphate + CoA (R00921, EC 2.3.1.8). Catalysed by putative phosphotransacetylase: pduL.
- Propanoyl-CoA <=> 2-Methylacetoacetyl-CoA. Propanoyl-CoA + Acetyl-CoA <=> CoA + 2-Methylacetoacetyl-CoA (R00927, EC 2.3.1.16). Catalysed by acetyl-CoA acyltransferase: EAV92_15780, EAV92_22545.
- Propanoyl-CoA <=> Enzyme N6-(S-propyldihydrolipoyl)lysine. Propanoyl-CoA + Enzyme N6-(dihydrolipoyl)lysine <=> CoA + Enzyme N6-(S-propyldihydrolipoyl)lysine (R10998, EC 2.3.1.168). Catalysed by 2-oxoisovalerate dehydrogenase E2 component (dihydrolipoyl transacylase): EAV92_09645.
- Fumarate <=> L-Aspartate. L-Aspartate <=> Fumarate + Ammonia (R00490, EC 4.3.1.1). Catalysed by aspartate ammonia-lyase: aspA (EAV92_05810).
- L-Glutamate <=> L-Glutamine. L-Glutamine + H2O <=> L-Glutamate + Ammonia (R00256, EC 3.5.1.2, 6.3.5.5). Catalysed by carbamoyl-phosphate synthase large subunit: EAV92_04110; carbamoyl-phosphate synthase small subunit: EAV92_04105; phosphoribosylformylglycinamidine synthase subunit PurQ / glutaminase: purQ.
- 2-Oxoglutaramate <=> 2-Oxoglutarate. 2-Oxoglutaramate + H2O <=> 2-Oxoglutarate + Ammonia (R00269, EC 3.5.1.3). Catalysed by omega-amidase: EAV92_08840.
- L-Glutamate <=> D-Glutamate (R00260, EC 5.1.1.3). Catalysed by glutamate racemase: racE (EAV92_03045).
- 2-Oxoglutarate <=> L-Glutamate. 2 L-Glutamate + NADP+ <=> L-Glutamine + 2-Oxoglutarate + NADPH + H+ (R00114, EC 1.4.1.13). Catalysed by glutamate synthase (NADPH) large chain: EAV92_15475; glutamate synthase (NADPH) small chain: EAV92_08255.
- L-Glutamate <=> (S)-1-Pyrroline-5-carboxylate. (S)-1-Pyrroline-5-carboxylate + NAD+ + 2 H2O <=> L-Glutamate + NADH + H+ (R00707, EC 1.2.1.88). Catalysed by 1-pyrroline-5-carboxylate dehydrogenase: pruA.
- L-erythro-4-Hydroxyglutamate <=> L-1-Pyrroline-3-hydroxy-5-carboxylate. L-1-Pyrroline-3-hydroxy-5-carboxylate + NAD+ + 2 H2O <=> L-erythro-4-Hydroxyglutamate + NADH + H+ (R04444, EC 1.2.1.88). Catalysed by 1-pyrroline-5-carboxylate dehydrogenase: pruA.
- L-erythro-4-Hydroxyglutamate <=> L-1-Pyrroline-3-hydroxy-5-carboxylate. L-1-Pyrroline-3-hydroxy-5-carboxylate + NADP+ + 2 H2O <=> L-erythro-4-Hydroxyglutamate + NADPH + H+ (R04445, EC 1.2.1.88). Catalysed by 1-pyrroline-5-carboxylate dehydrogenase: pruA.
- L-erythro-4-Hydroxyglutamate <=> L-4-Hydroxyglutamate semialdehyde. L-erythro-4-Hydroxyglutamate + NADH + H+ <=> L-4-Hydroxyglutamate semialdehyde + NAD+ + H2O (R05051, EC 1.2.1.88). Catalysed by 1-pyrroline-5-carboxylate dehydrogenase: pruA.
- (4R)-4-Hydroxy-2-oxoglutarate <=> L-erythro-4-Hydroxyglutamate. D-Aspartate + (4R)-4-Hydroxy-2-oxoglutarate <=> Oxaloacetate + L-erythro-4-Hydroxyglutamate (R05053, EC 2.6.1.21). Catalysed by D-alanine transaminase: dat (EAV92_10275).
- Glyoxylate <=> Glycolate. Glycolate + Acceptor <=> Glyoxylate + Reduced acceptor (R00476, EC 1.1.99.14). Catalysed by glycolate dehydrogenase FAD-linked subunit: EAV92_11290; glycolate dehydrogenase iron-sulfur subunit: EAV92_11285.
- Hydroxypyruvate <=> 2-Hydroxy-3-oxopropanoate (R01394, EC 5.3.1.22). Catalysed by hydroxypyruvate isomerase: EAV92_15605.
- Glycine <=> L-2-Amino-3-oxobutanoic acid. Acetyl-CoA + Glycine <=> CoA + L-2-Amino-3-oxobutanoic acid (R00371, EC 2.3.1.29). Catalysed by glycine C-acetyltransferase: EAV92_10475.
- Ammonia <=> Hydroxylamine. Ammonia + NAD+ + H2O <=> Hydroxylamine + NADH + H+ (R00143, EC 1.7.99.1). Catalysed by hydroxylamine reductase: EAV92_10710.
- L-Aspartate <=> D-Aspartate (R00491, EC 5.1.1.13). Catalysed by aspartate racemase: EAV92_21215.
- Acetate <=> Acetyl adenylate. ATP + Acetate <=> Diphosphate + Acetyl adenylate (R00316, EC 6.2.1.1). Catalysed by acetyl-CoA synthetase: acsA.
- Acetyl adenylate <=> Acetyl-CoA. Acetyl adenylate + CoA <=> AMP + Acetyl-CoA (R00236, EC 6.2.1.1). Catalysed by acetyl-CoA synthetase: acsA.
- alpha-D-Ribose 1,2-cyclic phosphate 5-phosphate <=> D-Ribose 1,5-bisphosphate. alpha-D-Ribose 1,2-cyclic phosphate 5-phosphate + H2O <=> D-Ribose 1,5-bisphosphate (R10205, EC 3.1.4.55). Catalysed by phosphoribosyl 1,2-cyclic phosphate phosphodiesterase: EAV92_08370, EAV92_10340.
- Pyruvate <=> Acetyl phosphate. Pyruvate + Orthophosphate + Oxygen <=> Acetyl phosphate + Hydrogen peroxide + CO2 (R00207, EC 1.2.3.3). Catalysed by pyruvate oxidase: EAV92_07275.
- Pyruvate <=> Acetyl-CoA. Acetyl-CoA + Formate <=> CoA + Pyruvate (R00212, EC 2.3.1.54). Catalysed by formate C-acetyltransferase: pflB (EAV92_06860).
- Pyruvate <=> L-Cysteine. L-Cysteine + H2O <=> Hydrogen sulfide + Pyruvate + Ammonia (R00782, EC 4.4.1.13). Catalysed by cysteine-S-conjugate beta-lyase: EAV92_13920.
- L-Cystine <=> Thiocysteine. L-Cystine + H2O <=> Pyruvate + Ammonia + Thiocysteine (R02408, EC 4.4.1.13). Catalysed by cysteine-S-conjugate beta-lyase: EAV92_13920.
- Pyruvate <=> D-Alanine. D-Alanine + 2-Oxoglutarate <=> Pyruvate + D-Glutamate (R01148, EC 2.6.1.21). Catalysed by D-alanine transaminase: dat.
- D-Alanine <=> D-Alanyl-D-alanine. ATP + 2 D-Alanine <=> ADP + Orthophosphate + D-Alanyl-D-alanine (R01150, EC 6.3.2.4). Catalysed by D-alanine-D-alanine ligase: EAV92_23900.
- Pyruvate <=> D-Alanine. D-Amino acid + Pyruvate <=> 2-Oxo acid + D-Alanine (R01344, EC 2.6.1.21). Catalysed by D-alanine transaminase: dat.
- Pyruvate <=> Mercaptopyruvate. Mercaptopyruvate + Thioredoxin <=> Hydrogen sulfide + Pyruvate + Thioredoxin disulfide (R03105, EC 2.8.1.2). Catalysed by thiosulfate/3-mercaptopyruvate sulfurtransferase: EAV92_20700.
- L-Cysteine + [Enzyme]-cysteine <=> [Enzyme]-S-sulfanylcysteine. [Enzyme]-cysteine + L-Cysteine <=> [Enzyme]-S-sulfanylcysteine + L-Alanine (R07460, EC 2.8.1.7). Catalysed by cysteine desulfurase: EAV92_03220, EAV92_03810.
- Phosphoenolpyruvate <=> Pyruvate. Nucleoside triphosphate + Pyruvate <=> NDP + Phosphoenolpyruvate (R02320, EC 2.7.1.40). Catalysed by pyruvate kinase: pyk.
- Oxaloacetate <=> L-Aspartate. L-Aspartate + H2O + Oxygen <=> Oxaloacetate + Ammonia + Hydrogen peroxide (R00357, EC 1.4.3.16). Catalysed by L-aspartate oxidase: nadB.
- 2-Oxoglutarate <=> Succinyl-CoA. 2-Oxoglutarate + CoA + NAD+ <=> Succinyl-CoA + CO2 + NADH + H+ (R08549, EC 1.2.1.105). Catalysed by 2-oxoglutarate dehydrogenase E1 component: EAV92_00335; dihydrolipoyl dehydrogenase: lpdA; 2-oxoglutarate dehydrogenase E2 component (dihydrolipoamide succinyltransferase): odhB.
- D-Glutamate <=> D-Glutamine. D-Glutamine + H2O <=> D-Glutamate + Ammonia (R01579, EC 3.5.1.2). Catalysed by phosphoribosylformylglycinamidine synthase subunit PurQ / glutaminase: purQ.
- 5'-Methylthioadenosine <=> 5'-S-Methyl-5'-thioinosine. 5'-Methylthioadenosine + H2O <=> 5'-S-Methyl-5'-thioinosine + Ammonia (R09660, EC 3.5.4.31). Catalysed by 5-methylthioadenosine/S-adenosylhomocysteine deaminase: EAV92_08960, EAV92_12835.
- (S)-3-Hydroxyisobutyrate <=> (S)-Methylmalonate semialdehyde. (S)-3-Hydroxyisobutyrate + NAD+ <=> (S)-Methylmalonate semialdehyde + NADH + H+ (R05066, EC 1.1.1.31). Catalysed by 3-hydroxyisobutyrate dehydrogenase: EAV92_13535.
- (S)-Methylmalonate semialdehyde <=> L-3-Aminoisobutanoate. L-3-Aminoisobutanoate + 2-Oxoglutarate <=> (S)-Methylmalonate semialdehyde + L-Glutamate (R04188, EC 2.6.1.22). Catalysed by 4-aminobutyrate aminotransferase / (S)-3-amino-2-methylpropionate transaminase / 5-aminovalerate transaminase: gabT.
- 2-Methylpropanoyl-CoA <=> [Dihydrolipoyllysine-residue (2-methylpropanoyl)transferase] S-(2-methylpropanoyl)dihydrolipoyllysine. 2-Methylpropanoyl-CoA + Enzyme N6-(dihydrolipoyl)lysine <=> CoA + [Dihydrolipoyllysine-residue (2-methylpropanoyl)transferase] S-(2-methylpropanoyl)dihydrolipoyllysine (R02662, EC 2.3.1.168). Catalysed by 2-oxoisovalerate dehydrogenase E2 component (dihydrolipoyl transacylase): EAV92_09645.
- D-Phenylalanine <=> Phenylpyruvate. D-Phenylalanine + 2-Oxoglutarate <=> Phenylpyruvate + D-Glutamate (R01582, EC 2.6.1.21). Catalysed by D-alanine transaminase: dat.
- 2-Phenylacetamide <=> Phenylacetic acid. 2-Phenylacetamide + H2O <=> Phenylacetic acid + Ammonia (R02540, EC 3.5.1.4). Catalysed by amidase: EAV92_12855, EAV92_23510.
- L-Phenylalanine <=> 2-Phenylacetamide. L-Phenylalanine + Oxygen <=> 2-Phenylacetamide + CO2 (R00698, EC 1.11.1.21). Catalysed by catalase-peroxidase: katG (EAV92_07245).
- Mandelonitrile <=> Prunasin. Prunasin + H2O <=> Mandelonitrile + D-Glucose (R02558, EC 3.2.1.21). Catalysed by beta-glucosidase: EAV92_11050, EAV92_11080, EAV92_13095, EAV92_14670, EAV92_14680, bglX (EAV92_14710); beta-glucosidase: EAV92_02510, EAV92_02515, EAV92_14335, EAV92_21550.
- Prunasin <=> Amygdalin. Prunasin + D-Glucose <=> Amygdalin + H2O (R02985, EC 3.2.1.21). Catalysed by beta-glucosidase: EAV92_11050, EAV92_11080, EAV92_13095, EAV92_14670, EAV92_14680, bglX; beta-glucosidase: EAV92_02510, EAV92_02515, EAV92_14335, EAV92_21550.
- Isoquercitrin <=> Rutin. Rutin + H2O <=> Isoquercitrin + beta-L-Rhamnose (R13063, EC 3.2.1.40). Catalysed by alpha-L-rhamnosidase: EAV92_02420, EAV92_02430, EAV92_02465, EAV92_02505, EAV92_10225, EAV92_11090.
- Quercetin <=> Isoquercitrin. Isoquercitrin + H2O <=> Quercetin + beta-D-Glucose (R13065, EC 3.2.1.21). Catalysed by beta-glucosidase: EAV92_11050, EAV92_11080, EAV92_13095, EAV92_14670, EAV92_14680, bglX; beta-glucosidase: EAV92_02510, EAV92_02515, EAV92_14335, EAV92_21550.
- 4-Coumaryl alcohol <=> p-Hydroxyphenyl lignin (R04007, EC 1.11.1.21). Catalysed by catalase-peroxidase: katG.
- Coniferyl alcohol <=> Guaiacyl lignin (R02596, EC 1.11.1.21). Catalysed by catalase-peroxidase: katG.
- Sinapyl alcohol <=> Syringyl lignin (R03919, EC 1.11.1.21). Catalysed by catalase-peroxidase: katG.
- Itaconate <=> Itaconyl-CoA. ATP + Itaconate + CoA <=> ADP + Orthophosphate + Itaconyl-CoA (R02404, EC 6.2.1.5). Catalysed by succinyl-CoA synthetase alpha subunit: sucD; succinyl-CoA synthetase beta subunit: EAV92_04930.
- Glycerone phosphate <=> Methylglyoxal. Glycerone phosphate <=> Methylglyoxal + Orthophosphate (R01016, EC 4.2.3.3). Catalysed by methylglyoxal synthase: EAV92_09015.
- D-Ribulose 5-phosphate <=> D-Ribulose. ATP + D-Ribulose <=> ADP + D-Ribulose 5-phosphate (R01526, EC 2.7.1.16). Catalysed by L-ribulokinase: EAV92_13415.
- GTP <=> Guanosine 3'-diphosphate 5'-triphosphate. ATP + GTP <=> AMP + Guanosine 3'-diphosphate 5'-triphosphate (R00429, EC 2.7.6.5). Catalysed by GTP diphosphokinase / guanosine-3',5'-bis(diphosphate) 3'-diphosphatase: EAV92_11705; GTP pyrophosphokinase: EAV92_11390.
- Guanosine 3'-diphosphate 5'-triphosphate <=> Guanosine 3',5'-bis(diphosphate). Guanosine 3'-diphosphate 5'-triphosphate + H2O <=> Guanosine 3',5'-bis(diphosphate) + Orthophosphate (R03409, EC 3.6.1.11, 3.6.1.40). Catalysed by exopolyphosphatase / guanosine-5'-triphosphate,3'-diphosphate pyrophosphatase: EAV92_02040.
- Guanosine 3',5'-bis(diphosphate) <=> GDP. Guanosine 3',5'-bis(diphosphate) + H2O <=> GDP + Diphosphate (R00336, EC 3.1.7.2). Catalysed by GTP diphosphokinase / guanosine-3',5'-bis(diphosphate) 3'-diphosphatase: EAV92_11705.
- GDP <=> GTP. GTP + Pyruvate <=> GDP + Phosphoenolpyruvate (R00430, EC 2.7.1.40). Catalysed by pyruvate kinase: pyk.
- GTP <=> 3',5'-Cyclic GMP. GTP <=> 3',5'-Cyclic GMP + Diphosphate (R00434, EC 4.6.1.1). Catalysed by adenylate cyclase: EAV92_10440, EAV92_11445.
- Guanine <=> GMP. GMP + Diphosphate <=> Guanine + 5-Phospho-alpha-D-ribose 1-diphosphate (R01229, EC 2.4.2.22, 2.4.2.8). Catalysed by hypoxanthine phosphoribosyltransferase: hpt (EAV92_19890); xanthine phosphoribosyltransferase: EAV92_11325, EAV92_22160.
- Xanthine <=> Xanthosine 5'-phosphate. Xanthosine 5'-phosphate + Diphosphate <=> Xanthine + 5-Phospho-alpha-D-ribose 1-diphosphate (R02142, EC 2.4.2.22, 2.4.2.8). Catalysed by hypoxanthine phosphoribosyltransferase: hpt; xanthine phosphoribosyltransferase: EAV92_11325, EAV92_22160.
- Xanthosine <=> Xanthine. Xanthosine + Orthophosphate <=> Xanthine + alpha-D-Ribose 1-phosphate (R02297, EC 2.4.2.1). Catalysed by purine-nucleoside phosphorylase: EAV92_09530, EAV92_11565; purine/pyrimidine-nucleoside phosphorylase: EAV92_14420.
- dGTP <=> dGMP. dGTP + H2O <=> dGMP + Diphosphate (R01855, EC 3.6.1.-). Catalysed by XTP/dITP diphosphohydrolase: EAV92_12115.
- dGTP <=> Deoxyguanosine. dGTP + H2O <=> Deoxyguanosine + Triphosphate (R01856, EC 3.1.5.1). Catalysed by dGTPase: dgt (EAV92_05820).
- Deoxyguanosine <=> dGMP. dGMP + H2O <=> Deoxyguanosine + Orthophosphate (R01968, EC 3.1.3.89). Catalysed by 5'-deoxynucleotidase: EAV92_02090.
- Deoxyguanosine <=> Guanine. Deoxyguanosine + Orthophosphate <=> Guanine + 2-Deoxy-D-ribose 1-phosphate (R01969, EC 2.4.2.1). Catalysed by purine-nucleoside phosphorylase: EAV92_09530, EAV92_11565.
- Dihydrofolate <=> Folate. Dihydrofolate + NAD+ <=> Folate + NADH + H+ (R02235, EC 1.5.1.3). Catalysed by dihydrofolate reductase: EAV92_08260.
- Folate <=> Tetrahydrofolate. Tetrahydrofolate + 2 NAD+ <=> Folate + 2 NADH + 2 H+ (R00937, EC 1.5.1.3). Catalysed by dihydrofolate reductase: EAV92_08260.
- Tetrahydrofolate <=> 10-Formyltetrahydrofolate. 10-Formyltetrahydrofolate + H2O <=> Formate + Tetrahydrofolate (R00944, EC 3.5.1.10). Catalysed by formyltetrahydrofolate deformylase: purU (EAV92_14430).
- Folinic acid <=> 5,10-Methenyltetrahydrofolate. ATP + Folinic acid + H+ <=> ADP + Orthophosphate + 5,10-Methenyltetrahydrofolate (R02301, EC 6.3.3.2). Catalysed by 5-formyltetrahydrofolate cyclo-ligase: EAV92_15090.
- Tetrahydrofolate <=> 10-Formyltetrahydrofolate. L-Methionyl-tRNA + 10-Formyltetrahydrofolate <=> Tetrahydrofolate + N-Formylmethionyl-tRNA (R03940, EC 2.1.2.9). Catalysed by methionyl-tRNA formyltransferase: EAV92_04585, EAV92_15265.
- Tetrahydrofolate <=> 5,10-Methenyltetrahydrofolate. 5'-Phosphoribosylglycinamide + 5,10-Methenyltetrahydrofolate + H2O <=> 5'-Phosphoribosyl-N-formylglycinamide + Tetrahydrofolate (R04326, EC 2.1.2.2). Catalysed by phosphoribosylglycinamide formyltransferase 1: EAV92_24090.
- Folate <=> Tetrahydrofolate. Tetrahydrofolate + 2 NADP+ <=> Folate + 2 NADPH + 2 H+ (R00940, EC 1.5.1.3). Catalysed by dihydrofolate reductase: EAV92_08260.
- Dihydrofolate <=> Folate. Dihydrofolate + NADP+ <=> Folate + NADPH + H+ (R02236, EC 1.5.1.3). Catalysed by dihydrofolate reductase: EAV92_08260.
- L-Methionine <=> Methanethiol. O-Acetyl-L-homoserine + Methanethiol <=> L-Methionine + Acetate (R00651, EC 2.5.1.49). Catalysed by O-acetylhomoserine (thiol)-lyase: EAV92_23875.
- Thiosulfate <=> Sulfite. Thiosulfate + Cyanide ion <=> Sulfite + Thiocyanate (R01931, EC 2.8.1.1). Catalysed by thiosulfate/3-mercaptopyruvate sulfurtransferase: EAV92_20700.
- P1,P4-Bis(5'-adenosyl)tetraphosphate <=> ADP. P1,P4-Bis(5'-adenosyl)tetraphosphate + H2O <=> 2 ADP (R00125, EC 3.6.1.41). Catalysed by bis(5'-nucleosyl)-tetraphosphatase (symmetrical): EAV92_03405.
- Adenosine <=> Adenine. Adenosine + Orthophosphate <=> Adenine + alpha-D-Ribose 1-phosphate (R01561, EC 2.4.2.1). Catalysed by purine-nucleoside phosphorylase: EAV92_09530, EAV92_11565; purine-nucleoside/S-methyl-5'-thioadenosine phosphorylase / adenosine deaminase: pgeF; purine/pyrimidine-nucleoside phosphorylase: EAV92_14420.
- AMP <=> Adenine. AMP + Diphosphate <=> Adenine + 5-Phospho-alpha-D-ribose 1-diphosphate (R00190, EC 2.4.2.7). Catalysed by adenine phosphoribosyltransferase: EAV92_11715.
- ATP <=> 3',5'-Cyclic AMP. ATP <=> 3',5'-Cyclic AMP + Diphosphate (R00089, EC 4.6.1.1). Catalysed by adenylate cyclase: EAV92_10440, EAV92_11445.
- dATP <=> dADP. dATP + Pyruvate <=> dADP + Phosphoenolpyruvate (R01138, EC 2.7.1.40). Catalysed by pyruvate kinase: pyk.
- dADP <=> dAMP. ATP + dAMP <=> ADP + dADP (R01547, EC 2.7.4.3). Catalysed by adenylate kinase: EAV92_16540.
- dAMP <=> Deoxyadenosine. dAMP + H2O <=> Deoxyadenosine + Orthophosphate (R02088, EC 3.1.3.89). Catalysed by 5'-deoxynucleotidase: EAV92_02090.
- Deoxyadenosine <=> Adenine. Deoxyadenosine + Orthophosphate <=> Adenine + 2-Deoxy-D-ribose 1-phosphate (R02557, EC 2.4.2.1). Catalysed by purine-nucleoside phosphorylase: EAV92_09530, EAV92_11565.
- Methanesulfonic acid <=> Sulfite. Methanesulfonic acid + Reduced FMN + Oxygen <=> FMN + Sulfite + H2O + Formaldehyde (R10206, EC 1.14.14.34, 1.14.14.5). Catalysed by FMN reductase: ssuE (EAV92_13230); alkanesulfonate monooxygenase: ssuD (EAV92_23030).
- Cob(I)yrinate a,c diamide <=> Adenosyl cobyrinate a,c diamide. Cob(I)yrinate a,c diamide + ATP <=> Adenosyl cobyrinate a,c diamide + Triphosphate (R05220, EC 2.5.1.17). Catalysed by cob(I)alamin adenosyltransferase: EAV92_13985.
- 1-(5'-Phosphoribosyl)-5-amino-4-imidazolecarboxamide <=> 5-Amino-4-imidazolecarboxyamide. 1-(5'-Phosphoribosyl)-5-amino-4-imidazolecarboxamide + Diphosphate <=> 5-Amino-4-imidazolecarboxyamide + 5-Phospho-alpha-D-ribose 1-diphosphate (R04378, EC 2.4.2.7). Catalysed by adenine phosphoribosyltransferase: EAV92_11715.
- Hypoxanthine <=> Adenine. Adenine + H2O <=> Hypoxanthine + Ammonia (R01244, EC 3.5.4.2). Catalysed by adenine deaminase: EAV92_12065.
- Hypoxanthine <=> Deoxyinosine. Deoxyinosine + Orthophosphate <=> Hypoxanthine + 2-Deoxy-D-ribose 1-phosphate (R02748, EC 2.4.2.1). Catalysed by purine-nucleoside phosphorylase: EAV92_09530, EAV92_11565.
- IMP <=> Hypoxanthine. IMP + Diphosphate <=> Hypoxanthine + 5-Phospho-alpha-D-ribose 1-diphosphate (R01132, EC 2.4.2.8). Catalysed by hypoxanthine phosphoribosyltransferase: hpt.
- Dimethylallyl diphosphate <=> tRNA containing 6-isopentenyladenosine. Dimethylallyl diphosphate + tRNA adenine <=> Diphosphate + tRNA containing 6-isopentenyladenosine (R01122, EC 2.5.1.75). Catalysed by tRNA dimethylallyltransferase: miaA (EAV92_08545).
- 3-Methyl-2-oxobutanoic acid <=> [Dihydrolipoyllysine-residue (2-methylpropanoyl)transferase] S-(2-methylpropanoyl)dihydrolipoyllysine. 3-Methyl-2-oxobutanoic acid + Enzyme N6-(lipoyl)lysine <=> [Dihydrolipoyllysine-residue (2-methylpropanoyl)transferase] S-(2-methylpropanoyl)dihydrolipoyllysine + CO2 (R01701, EC 1.2.4.4). Catalysed by 2-oxoisovalerate dehydrogenase E1 component subunit alpha: EAV92_09655; 2-oxoisovalerate dehydrogenase E1 component subunit beta: EAV92_09650.
- 2-Oxobutanoate <=> Propanoyl-CoA. 2 Oxidized ferredoxin + 2-Oxobutanoate + CoA <=> 2 Reduced ferredoxin + Propanoyl-CoA + CO2 + 2 H+ (R01199, EC 1.2.7.1). Catalysed by pyruvate ferredoxin oxidoreductase alpha subunit: EAV92_08205; pyruvate ferredoxin oxidoreductase gamma subunit: EAV92_08210.
- 2-Oxobutanoate <=> Propanoyl-CoA. 2-Oxobutanoate + CoA <=> Propanoyl-CoA + Formate (R06987, EC 2.3.1.54). Catalysed by formate C-acetyltransferase: pflB.
- 2-Oxobutanoate <=> 2-(alpha-Hydroxypropyl)thiamine diphosphate. 2-Oxobutanoate + Thiamin diphosphate <=> 2-(alpha-Hydroxypropyl)thiamine diphosphate + CO2 (R10996, EC 1.2.4.4). Catalysed by 2-oxoisovalerate dehydrogenase E1 component subunit alpha: EAV92_09655; 2-oxoisovalerate dehydrogenase E1 component subunit beta: EAV92_09650.
- 2-(alpha-Hydroxypropyl)thiamine diphosphate <=> Enzyme N6-(S-propyldihydrolipoyl)lysine. 2-(alpha-Hydroxypropyl)thiamine diphosphate + Enzyme N6-(lipoyl)lysine <=> Enzyme N6-(S-propyldihydrolipoyl)lysine + Thiamin diphosphate (R10997, EC 1.2.4.4). Catalysed by 2-oxoisovalerate dehydrogenase E1 component subunit alpha: EAV92_09655; 2-oxoisovalerate dehydrogenase E1 component subunit beta: EAV92_09650.
- (S)-3-Methyl-2-oxopentanoic acid <=> [Dihydrolipoyllysine-residue (2-methylpropanoyl)transferase] S-(2-methylbutanoyl)dihydrolipoyllysine. (S)-3-Methyl-2-oxopentanoic acid + Enzyme N6-(lipoyl)lysine <=> [Dihydrolipoyllysine-residue (2-methylpropanoyl)transferase] S-(2-methylbutanoyl)dihydrolipoyllysine + CO2 (R04225, EC 1.2.4.4). Catalysed by 2-oxoisovalerate dehydrogenase E1 component subunit alpha: EAV92_09655; 2-oxoisovalerate dehydrogenase E1 component subunit beta: EAV92_09650.
- (S)-2-Methylbutanoyl-CoA <=> [Dihydrolipoyllysine-residue (2-methylpropanoyl)transferase] S-(2-methylbutanoyl)dihydrolipoyllysine. (S)-2-Methylbutanoyl-CoA + Enzyme N6-(dihydrolipoyl)lysine <=> CoA + [Dihydrolipoyllysine-residue (2-methylpropanoyl)transferase] S-(2-methylbutanoyl)dihydrolipoyllysine (R03174, EC 2.3.1.168). Catalysed by 2-oxoisovalerate dehydrogenase E2 component (dihydrolipoyl transacylase): EAV92_09645.
- alpha-D-Glucose <=> D-Fructose (R00878, EC 5.3.1.5). Catalysed by xylose isomerase: xylA (EAV92_23675).
- D-Fructose <=> D-Fructose 6-phosphate. ATP + D-Fructose <=> ADP + D-Fructose 6-phosphate (R00760, EC 2.7.1.4). Catalysed by fructokinase: EAV92_14755, EAV92_15945, EAV92_22895, EAV92_23330.
- D-Fructose 1-phosphate <=> Glycerone phosphate. D-Fructose 1-phosphate <=> Glycerone phosphate + D-Glyceraldehyde (R02568, EC 4.1.2.13). Catalysed by fructose-bisphosphate aldolase, class I: EAV92_18885; fructose-bisphosphate aldolase, class II: EAV92_06175, fba.
- beta-D-Glucose <=> beta-D-Glucose 6-phosphate. ATP + beta-D-Glucose <=> ADP + beta-D-Glucose 6-phosphate (R01600, EC 2.7.1.2). Catalysed by glucokinase: EAV92_06210, EAV92_10355, EAV92_20590, EAV92_23590.
- alpha-D-Glucose <=> Dextrin. Dextrin + H2O <=> D-Glucose + Dextrin (R01791, EC 3.2.1.10). Catalysed by oligo-1,6-glucosidase: EAV92_21150, EAV92_21870.
- alpha-D-Glucose 6-phosphate <=> alpha-D-Glucose. Protein N(pi)-phospho-L-histidine + D-Glucose <=> Protein histidine + alpha-D-Glucose 6-phosphate (R02738, EC 2.7.1.199). Catalysed by glucose PTS system EIICBA or EIICB component: EAV92_04320.
- CTP <=> CMP. CTP + H2O <=> CMP + Diphosphate (R00515, EC 3.6.1.-). Catalysed by nucleoside triphosphate pyrophosphatase: EAV92_11920.
- Cytidine <=> Uridine. Cytidine + H2O <=> Uridine + Ammonia (R01878, EC 3.5.4.5). Catalysed by cytidine deaminase: cdd (EAV92_03710).
- Cytidine <=> Cytosine. Cytidine + Orthophosphate <=> Cytosine + alpha-D-Ribose 1-phosphate (R02296, EC 2.4.2.2). Catalysed by pyrimidine-nucleoside phosphorylase: EAV92_11570; purine/pyrimidine-nucleoside phosphorylase: EAV92_14420.
- CMP <=> Cytidine. ATP + Cytidine <=> ADP + CMP (R00513, EC 2.7.1.48). Catalysed by uridine kinase: EAV92_11280.
- CMP <=> Cytidine. UTP + Cytidine <=> UDP + CMP (R00516). Catalysed by uridine kinase: EAV92_11280.
- CMP <=> Cytidine. GTP + Cytidine <=> GDP + CMP (R00517, EC 2.7.1.48). Catalysed by uridine kinase: EAV92_11280.
- CMP <=> Cytidine. dATP + Cytidine <=> dADP + CMP (R01548). Catalysed by uridine kinase: EAV92_11280.
- CMP <=> Cytidine. dGTP + Cytidine <=> dGDP + CMP (R02091). Catalysed by uridine kinase: EAV92_11280.
- CMP <=> Cytidine. dCTP + Cytidine <=> dCDP + CMP (R02371). Catalysed by uridine kinase: EAV92_11280.
- CMP <=> Cytidine. dUTP + Cytidine <=> dUDP + CMP (R02372). Catalysed by uridine kinase: EAV92_11280.
- CDP <=> CMP. ATP + CMP <=> ADP + CDP (R00512, EC 2.7.4.25). Catalysed by CMP/dCMP kinase: EAV92_09325.
- dUDP <=> dUMP. ATP + dUMP <=> ADP + dUDP (R02098, EC 2.7.4.9). Catalysed by dTMP kinase: EAV92_19645.
- dUMP <=> dCMP. dCMP + H2O <=> dUMP + Ammonia (R01663, EC 3.5.4.12). Catalysed by dCMP deaminase: EAV92_03455.

Name of this pathway: Metabolic pathways - Cohnella candida
KEGG pathway coh01100
